One subsystem of AGORA2 Serratia liquefaciens ATCC 27592, a genome-scale metabolic model of Serratia liquefaciens ATCC 27592, version 2.01: 20 reactions and 27 genes.

1. 3-deoxy-D-arabino-heptulosonate 7-phosphate synthetase, EC 4.1.2.15
   D-Erythrose 4-phosphate + Water + Phosphoenolpyruvate => 2-Dehydro-3-deoxy-D-arabino-heptonate 7-phosphate + hydrogenphosphate  (cytosol)
   Genes: unknown genes and (g.210587.CDS.299 or g.210587.CDS.2832 or g.210587.CDS.1408)

2. 3-dehydroquinate synthase, EC 4.2.3.4
   2-Dehydro-3-deoxy-D-arabino-heptonate 7-phosphate => 3-Dehydroquinate + hydrogenphosphate  (cytosol)
   Genes: g.210587.CDS.4304

3. 3-dehydroquinate dehydratase, irreversible, EC 4.2.1.10
   3-Dehydroquinate => 3-Dehydroshikimate + Water  (cytosol)
   Genes: g.210587.CDS.4167

4. shikimate dehydrogenase, EC 1.1.1.25
   3-Dehydroshikimate + proton + Nicotinamide adenine dinucleotide phosphate - reduced <=> Nicotinamide adenine dinucleotide phosphate + Shikimate  (cytosol)
   Genes: g.210587.CDS.4238 or g.210587.CDS.4569

5. shikimate kinase, EC 2.7.1.71
   ATP + Shikimate => ADP + proton + Shikimate 5-phosphate  (cytosol)
   Genes: g.210587.CDS.4319 or g.210587.CDS.207

6. 3-phosphoshikimate 1-carboxyvinyltransferase, EC 2.5.1.19
   Phosphoenolpyruvate + Shikimate 5-phosphate <=> 5-O-(1-Carboxyvinyl)-3-phosphoshikimate + hydrogenphosphate  (cytosol)
   Genes: g.210587.CDS.921

7. chorismate synthase, EC 4.2.3.5
   5-O-(1-Carboxyvinyl)-3-phosphoshikimate => chorismate + hydrogenphosphate  (cytosol)
   Genes: g.210587.CDS.3171

8. chorismate mutase, EC 5.4.99.5
   chorismate => Prephenate  (cytosol)
   Genes: g.210587.CDS.2023

9. L-arogenate:2-oxoglutarate aminotransferase, EC 2.6.1.57
   L-Arogenate + Oxaloacetate <=> L-aspartate + Prephenate  (cytosol)
   Genes: g.210587.CDS.4329 or g.210587.CDS.1905

10. prephenate dehydratase, EC 4.2.1.51
   proton + Prephenate => Carbon dioxide + Water + keto-phenylpyruvate  (cytosol)
   Genes: g.210587.CDS.885 or g.210587.CDS.4068

11. Phenylalanine Transaminase, EC 2.6.1.1, 2.6.1.42, 2.6.1.5, 2.6.1.57, 2.6.1.58, 2.6.1.9
   2-Oxoglutarate + L-phenylalanine <=> L-glutamate + keto-phenylpyruvate  (cytosol)
   Genes: g.210587.CDS.4329 or (unknown gene and g.210587.CDS.1104) or g.210587.CDS.3422

12. 2-oxopent-4-enoate hydratase, EC 4.2.1.80
   Water + 2-Oxopent-4-enoate => 4-Hydroxy-2-oxopentanoate  (cytosol)
   Genes: g.210587.CDS.1624

13. 4-hydroxy-2-oxopentanoate aldolase, EC 4.1.3.39
   4-Hydroxy-2-oxopentanoate => Acetaldehyde + Pyruvate  (cytosol)
   Genes: (g.210587.CDS.1719 or g.210587.CDS.3336) or (g.210587.CDS.1719 or g.210587.CDS.3336)

14. L-Phenylalanine Carboxy-Lyase, EC 4.1.1.28, 4.1.1.53
   proton + L-phenylalanine => Carbon dioxide + 2-phenylethanamine  (cytosol)
   Genes: g.210587.CDS.3362 or g.210587.CDS.4420

15. Phenylpropanoate Dioxygenase, EC 1.14.12.19
   proton + Nicotinamide adenine dinucleotide - reduced + O2 + Phenylpropanoate => cis-3-(3-carboxyethyl)-3,5-cyclohexadiene-1,2-diol + Nicotinamide adenine dinucleotide  (cytosol)
   Genes: unknown gene and g.210587.CDS.3960

16. Quinate:pyrroloquinoline-quinone 5-oxidoreductase, EC 1.1.99.25
   Pyrroloquinoline-quinone + Quinate => 3-Dehydroquinate + Reduced pyrroloquinoline-quinone  (cytosol)
   Genes: g.210587.CDS.2212

17. Phenylacetaldehyde:NAD+ Oxidoreductase Phenylalanine Metabolism Styrene Degradation, EC 1.2.1.5
   Water + Nicotinamide adenine dinucleotide + phenylacetaldehyde => 2 proton + Nicotinamide adenine dinucleotide - reduced + phenylacetate  (cytosol)
   Genes: g.210587.CDS.640

18. Phenylacetate Coenzyme A Ligase, EC 6.2.1.30
   ATP + Coenzyme A + phenylacetate => AMP + phenylacetyl-CoA(4-) + Diphosphate  (cytosol)
   Genes: g.210587.CDS.2939

19. predicted multicomponent oxygenase/reductase subunit for phenylacetic acid degradation, EC 1.14.13.149
   Water + O2 + phenylacetyl-CoA(4-) => cis-dihydrodiol derivative of phenylacetyl-CoA  (cytosol)

20. Beta-ketoadipyl-CoA thiolase, EC 2.3.1.16
   Coenzyme A + cis-dihydrodiol derivative of phenylacetyl-CoA + Water => Acetyl-CoA + 3-hydroxyadipyl-CoA  (cytosol)

Genes: g.210587.CDS.2023, g.210587.CDS.3171, g.210587.CDS.299, g.210587.CDS.2832, g.210587.CDS.1408, g.210587.CDS.4304, g.210587.CDS.4167, g.210587.CDS.1719, g.210587.CDS.3336, g.210587.CDS.4329, g.210587.CDS.1905, g.210587.CDS.1624, g.210587.CDS.2939, g.210587.CDS.1104, g.210587.CDS.3422, g.210587.CDS.3362, g.210587.CDS.4420, g.210587.CDS.885, g.210587.CDS.4068, g.210587.CDS.3960, g.210587.CDS.921, g.210587.CDS.2212, g.210587.CDS.4238, g.210587.CDS.4569, g.210587.CDS.4319, g.210587.CDS.207, g.210587.CDS.640

Subsystem: Phenylalanine metabolism